glycogen degradation II in an organism or community that the file does not name
Subsystem of GCA_900475675.1 (dienerlab/2026_strain_course), a genome-scale metabolic model of an organism or community that the file does not name. It holds 57 reactions and 5 genes.

reaction | equation | compartment | EC | gene rule | PMID
ATP:D-fructose 6-phosphotransferase | ATP + D-Fructose => H+ + ADP + D-fructose-6-phosphate | cytosol | 2.7.1.1, 2.7.1.2 | LS483403_1_431 | -
ITP:D-fructose 6-phosphotransferase | ITP + D-Fructose => H+ + IDP + D-fructose-6-phosphate | cytosol | 2.7.1.1, 2.7.1.2 | LS483403_1_431 | -
D-Ribose 1,5-phosphomutase | Ribose 1-phosphate <=> ribose-5-phosphate | cytosol | 5.4.2.7 | LS483403_1_657 or LS483403_1_834 | -
dATP:D-fructose 6-phosphotransferase | D-Fructose + dATP => H+ + D-fructose-6-phosphate + dADP | cytosol | 2.7.1.1, 2.7.1.2 | LS483403_1_431 | -
ATP:D-mannose 6-phosphotransferase | ATP + D-Mannose => H+ + ADP + D-mannose-6-phosphate | cytosol | 2.7.1.1, 2.7.1.2 | LS483403_1_431 | -
ITP:D-mannose 6-phosphotransferase | ITP + D-Mannose => H+ + IDP + D-mannose-6-phosphate | cytosol | 2.7.1.1, 2.7.1.2 | LS483403_1_431 | -
dATP:D-mannose 6-phosphotransferase | dATP + D-Mannose => H+ + D-mannose-6-phosphate + dADP | cytosol | 2.7.1.1, 2.7.1.2 | LS483403_1_431 | -
ATP:beta-D-glucose 6-phosphotransferase | beta-D-Glucose + ATP => H+ + ADP + beta-D-Glucose 6-phosphate | cytosol | 2.7.1.1, 2.7.1.2 | LS483403_1_431 | -
alpha-D-glucose 1,6-phosphomutase | Glucose-1-phosphate <=> beta-D-Glucose 6-phosphate | cytosol | 5.4.2.2 | LS483403_1_834 | -
ATP:D-glucosamine 6-phosphotransferase | ATP + GLUM => H+ + ADP + D-Glucosamine phosphate | cytosol | 2.7.1.1, 2.7.1.2 | LS483403_1_431 | -
ITP:D-glucosamine 6-phosphotransferase | ITP + GLUM => H+ + IDP + D-Glucosamine phosphate | cytosol | 2.7.1.1, 2.7.1.2 | LS483403_1_431 | -
dATP:D-glucosamine 6-phosphotransferase | dATP + GLUM => H+ + D-Glucosamine phosphate + dADP | cytosol | 2.7.1.1, 2.7.1.2 | LS483403_1_431 | -
ATP:D-hexose 6-phosphotransferase | ATP + D-Hexose => ADP + D-Hexose 6-phosphate | cytosol | 2.7.1.1, 2.7.1.2 | LS483403_1_431 | -
ITP:D-hexose 6-phosphotransferase | ITP + D-Hexose => IDP + D-Hexose 6-phosphate | cytosol | 2.7.1.1, 2.7.1.2 | LS483403_1_431 | -
dATP:D-hexose 6-phosphotransferase | dATP + D-Hexose => dADP + D-Hexose 6-phosphate | cytosol | 2.7.1.1, 2.7.1.2 | LS483403_1_431 | -
ATP:D-hexose 6-phosphotransferase | ATP + Sorbitol => H+ + ADP + Sorbitol 6-phosphate | cytosol | 2.7.1.1, 2.7.1.2 | LS483403_1_431 | -
ITP:D-hexose 6-phosphotransferase | ITP + Sorbitol => H+ + IDP + Sorbitol 6-phosphate | cytosol | 2.7.1.1, 2.7.1.2 | LS483403_1_431 | -
dATP:D-hexose 6-phosphotransferase | dATP + Sorbitol => H+ + dADP + Sorbitol 6-phosphate | cytosol | 2.7.1.1, 2.7.1.2 | LS483403_1_431 | -
alpha-D-Hexose 1-phosphate 1,6-phosphomutase | alpha-D-Hexose 1-phosphate <=> alpha-D-Hexose 6-phosphate | cytosol | 5.4.2.2 | LS483403_1_834 | -
Dextrin 6-alpha-D-glucanohydrolase | H2O + Starch => D-Glucose + Amylose | cytosol | 3.2.1.33, 2.4.1.25 | LS483403_1_1081 | -
ATP:D-glucose 6-phosphotransferase | D-Glucose + ATP => H+ + ADP + D-glucose-6-phosphate | cytosol | 2.7.1.1, 2.7.1.2 | LS483403_1_431 | -
alpha-D-Glucose 1-phosphate 1,6-phosphomutase | Glucose-1-phosphate <=> D-glucose-6-phosphate | cytosol | 5.4.2.2 | LS483403_1_834 | -
ITP:D-glucose 6-phosphotransferase | D-Glucose + ITP => H+ + D-glucose-6-phosphate + IDP | cytosol | 2.7.1.1, 2.7.1.2 | LS483403_1_431 | -
dATP:D-glucose 6-phosphotransferase | D-Glucose + dATP => H+ + D-glucose-6-phosphate + dADP | cytosol | 2.7.1.1, 2.7.1.2 | LS483403_1_431 | -
Amylomaltase (maltotriose) | Maltose + Amylotriose <=> D-Glucose + Maltotetraose | cytosol | 2.4.1.25 | LS483403_1_1081 | -
Amylomaltase (maltotetraose) | Maltose + Maltotetraose <=> D-Glucose + Maltopentaose | cytosol | 2.4.1.25 | LS483403_1_1081 | -
Amylomaltase (maltopentaose) | Maltose + Maltopentaose <=> D-Glucose + Maltohexaose | cytosol | 2.4.1.25 | LS483403_1_1081 | -
Amylomaltase (maltohexaose) | Maltose + Maltohexaose <=> D-Glucose + Maltoheptaose | cytosol | 2.4.1.25 | LS483403_1_1081 | -
1,4-alpha-D-Glucan:orthophosphate alpha-D-glucosyltransferase | Phosphate + Starch => Glucose-1-phosphate + Amylose | cytosol | 2.4.1.1 | LS483403_1_1080 | -
glycogen phosphorylase | Phosphate + branching glycogen <=> Glucose-1-phosphate + glycogen(n-1)branch | cytosol | 2.4.1.1 | LS483403_1_1080 | -
ITP:D-glucose 6-phosphotransferase | beta-D-Glucose + ITP => H+ + IDP + beta-D-Glucose 6-phosphate | cytosol | 2.7.1.1, 2.7.1.2 | LS483403_1_431 | -
ATP:D-fructose 6-phosphotransferase | ATP + D-Fructose => H+ + ADP + 6-O-phosphonato-beta-D-fructofuranose | cytosol | 2.7.1.1, 2.7.1.2 | LS483403_1_431 | -
ITP:D-fructose 6-phosphotransferase | ITP + D-Fructose => H+ + IDP + 6-O-phosphonato-beta-D-fructofuranose | cytosol | 2.7.1.1, 2.7.1.2 | LS483403_1_431 | -
D-Ribose 1,5-phosphomutase | Ribose 1-phosphate <=> alpha-D-Ribose 5-phosphate | cytosol | 5.4.2.7 | LS483403_1_657 or LS483403_1_834 | -
dATP:D-glucose 6-phosphotransferase | beta-D-Glucose + dATP => H+ + dADP + beta-D-Glucose 6-phosphate | cytosol | 2.7.1.1, 2.7.1.2 | LS483403_1_431 | -
dATP:D-fructose 6-phosphotransferase | D-Fructose + dATP => H+ + dADP + 6-O-phosphonato-beta-D-fructofuranose | cytosol | 2.7.1.1, 2.7.1.2 | LS483403_1_431 | -
ATP:D-mannose 6-phosphotransferase | ATP + ALPHA-D-MANNOSE => H+ + ADP + D-mannose-6-phosphate | cytosol | 2.7.1.1, 2.7.1.2 | LS483403_1_431 | -
ATP:D-mannose 6-phosphotransferase | ATP + beta-D-Mannose => H+ + ADP + D-mannose-6-phosphate | cytosol | 2.7.1.1, 2.7.1.2 | LS483403_1_431 | -
ITP:D-mannose 6-phosphotransferase | ITP + ALPHA-D-MANNOSE => H+ + IDP + D-mannose-6-phosphate | cytosol | 2.7.1.1, 2.7.1.2 | LS483403_1_431 | -
ITP:D-mannose 6-phosphotransferase | ITP + beta-D-Mannose => H+ + IDP + D-mannose-6-phosphate | cytosol | 2.7.1.1, 2.7.1.2 | LS483403_1_431 | -
dATP:D-mannose 6-phosphotransferase | dATP + ALPHA-D-MANNOSE => H+ + D-mannose-6-phosphate + dADP | cytosol | 2.7.1.1, 2.7.1.2 | LS483403_1_431 | -
dATP:D-mannose 6-phosphotransferase | dATP + beta-D-Mannose => H+ + D-mannose-6-phosphate + dADP | cytosol | 2.7.1.1, 2.7.1.2 | LS483403_1_431 | -
ATP:D-glucosamine 6-phosphotransferase | ATP + beta-D-Glucosamine => H+ + ADP + D-Glucosamine phosphate | cytosol | 2.7.1.1, 2.7.1.2 | LS483403_1_431 | -
ITP:D-glucosamine 6-phosphotransferase | ITP + beta-D-Glucosamine => H+ + IDP + D-Glucosamine phosphate | cytosol | 2.7.1.1, 2.7.1.2 | LS483403_1_431 | -
dATP:D-glucosamine 6-phosphotransferase | dATP + beta-D-Glucosamine => H+ + D-Glucosamine phosphate + dADP | cytosol | 2.7.1.1, 2.7.1.2 | LS483403_1_431 | -
ATP:D-fructose 6-phosphotransferase | ATP + FRUCTOSE => H+ + ADP + 6-O-phosphonato-beta-D-fructofuranose | cytosol | 2.7.1.1, 2.7.1.2 | LS483403_1_431 | -
R06158 | H2O + Dextrin => Amylose + ALPHA-D-GLUCOSE | cytosol | 3.2.1.33, 2.4.1.25 | LS483403_1_1081 | -
ITP:D-glucose 6-phosphotransferase | ITP + ALPHA-D-GLUCOSE => H+ + IDP + 6-O-phosphonato-alpha-D-glucopyranose | cytosol | 2.7.1.1, 2.7.1.2 | LS483403_1_431 | -
dATP:D-glucose 6-phosphotransferase | dATP + ALPHA-D-GLUCOSE => H+ + dADP + 6-O-phosphonato-alpha-D-glucopyranose | cytosol | 2.7.1.1, 2.7.1.2 | LS483403_1_431 | -
ATP:alpha-D-glucose 6-phosphotransferase | ATP + ALPHA-D-GLUCOSE => H+ + ADP + 6-O-phosphonato-alpha-D-glucopyranose | cytosol | 2.7.1.1, 2.7.1.2 | LS483403_1_431 | -
R06185 | Phosphate + Dextrin => Glucose-1-phosphate + Amylose | cytosol | 2.4.1.1 | LS483403_1_1080 | -
gamma-amylase (exo, acting on n=27 starch) | 26 H2O + starch (n=27, 3xalpha1-6, 23xalpha1-4)-e0 => 27 D-Glucose | extracellular space | 3.2.1.3 | - | -
gamma-amylase (exo, acting on maltotridecaose) | 12 H2O + Maltotridecaose-e0 => 13 D-Glucose | extracellular space | 3.2.1.3 | - | -
gamma-amylase (exo, acting on Maltoundecaose) | 10 H2O + Maltoundecaose-e0 => 11 D-Glucose | extracellular space | 3.2.1.3 | - | -
gamma-amylase (exo, acting on Maltooctaose) | 7 H2O + Maltooctaose-e0 => 8 D-Glucose | extracellular space | 3.2.1.3 | - | -
gamma-amylase (exo, acting on Maltohexaose) | 5 H2O + Maltohexaose-e0 => 6 D-Glucose | extracellular space | 3.2.1.3 | - | -
gamma-amylase (exo, acting on n=19 starch) | 18 H2O + starch (n=19, 3xalpha1-6, 15xalpha1-4)-e0 => 19 D-Glucose | extracellular space | 3.2.1.3 | - | -

Genes: LS483403_1_431, LS483403_1_834, LS483403_1_657, LS483403_1_1081, LS483403_1_1080